Vitamin B6 metabolism in Staphylococcus aureus 16K
Subsystem of AGORA2 Staphylococcus aureus 16K, a genome-scale metabolic model of Staphylococcus aureus 16K, version 2.01. It holds 3 reactions and 4 genes.

- Water + O-Phospho-4-hydroxy-L-threonine => 4-Hydroxy-L-threonine + hydrogenphosphate in the cytosol. 4-Hydroxy-L-threonine synthase (EC 4.2.3.1), encoded by EOQ_RS08630.
- 4-Phospho-D-erythronate + Nicotinamide adenine dinucleotide <=> proton + Nicotinamide adenine dinucleotide - reduced + 2-Oxo-3-hydroxy-4-phosphobutanoate in the cytosol. Erythronate 4-phosphate (4per) dehydrogenase (EC 1.1.1.290), encoded by 908247.3.195_4.peg.
- Glyceraldehyde 3-phosphate + L-glutamine + D-ribulose 5-phosphate(2-) => L-glutamate + 3 Water + proton + hydrogenphosphate + Pyridoxal 5-phosphate in the cytosol. Pyridoxine biosynthesis glutamine amidotransferase (EC 2.4.2.-), encoded by EOQ_RS10910 or EOQ_RS10915.